GCA_009680455.1 (dienerlab/2026_strain_course): NAD salvage pathway II (PNC IV cycle)
Organism: an organism or community that the file does not name
4 reactions and 1 gene.

1. ATP:nicotinamide-nucleotide adenylyltransferase (rxn00105_c0), EC 2.7.7.18
   ATP + Nicotinamide ribonucleotide <=> PPi + NAD  (cytosol)
   KEGG R00137; MetaNetX MNXR95841

2. ATP:nicotinamide-nucleotide adenylyltransferase (rxn02155_c0), EC 2.7.7.18
   ATP + Nicotinate ribonucleotide <=> PPi + Deamido-NAD  (cytosol)
   KEGG R03005; MetaNetX MNXR101978

3. deamido-NAD+:ammonia ligase (AMP-forming) (rxn00138_c0), EC 6.3.5.1
   NH3 + ATP + Deamido-NAD => PPi + 2 H+ + NAD + AMP  (cytosol)
   Genes: WKRD01000002_1_157
   KEGG R00189; MetaNetX MNXR101897

4. Deamido-NAD+:L-glutamine amido-ligase (AMP-forming) (rxn00190_c0), EC 6.3.5.1
   H2O + ATP + L-Glutamine + Deamido-NAD => PPi + 2 H+ + NAD + L-Glutamate + AMP  (cytosol)
   Genes: WKRD01000002_1_157
   KEGG R00257; MetaNetX MNXR97678